AGORA2 Mobiluncus curtisii ATCC 43063: Pyruvate metabolism
Organism: Mobiluncus curtisii ATCC 43063
10 reactions and 16 genes.
Reactions are grouped by the subsystem they have in other AGORA2 strains.

1. aldehyde dehydrogenase (aminoacetaldehyde, nad[c]), EC 1.2.1.3
   Aminoacetaldehyde + Water + Nicotinamide adenine dinucleotide ⇌ Glycine + 2 proton + Nicotinamide adenine dinucleotide - reduced  (cytoplasm)
   Genes: g.2215.peg.1302 or g.2215.peg.483

2. acetate kinase, EC 2.7.2.1
   Acetate + ATP ⇌ Acetyl phosphate + ADP  (cytoplasm)
   Genes: g.2215.peg.268

3. phosphotransacetylase, EC 2.3.1.8
   Acetyl-CoA + hydrogenphosphate ⇌ Acetyl phosphate + Coenzyme A  (cytoplasm)
   Genes: g.2215.peg.99

4. 2-Oxogluterate synthase, EC 1.2.4.2, 1.8.1.4, 2.3.1.61
   Carbon dioxide + Nicotinamide adenine dinucleotide - reduced + Succinyl-CoA → 2-Oxoglutarate + Coenzyme A + Nicotinamide adenine dinucleotide  (cytoplasm)
   Genes: 548479.6.peg.381

5. alcohol dehydrogenase (glycerol), EC 1.1.1.1
   D-Glyceraldehyde + proton + Nicotinamide adenine dinucleotide - reduced ⇌ Glycerol + Nicotinamide adenine dinucleotide  (cytoplasm)
   Genes: g.2215.peg.354 or g.2215.peg.1797

6. Dihydroxyacetone phosphotransferase, EC 2.7.1.121
   glycerone + Phosphoenolpyruvate → Dihydroxyacetone phosphate + Pyruvate  (cytoplasm)
   Genes: g.2215.peg.186

7. pyruvate formate lyase, EC 2.3.1.54
   Coenzyme A + Pyruvate → Acetyl-CoA + Formate  (cytoplasm)
   Genes: g.2215.peg.1495 or g.2215.peg.1362 or g.2215.peg.1268

8. Pyruvate-flavodoxin oxidoreductase (EC 1.2.7.-), EC 1.2.7.1
   Acetyl-CoA + Carbon dioxide + Reduced ferredoxin ⇌ Coenzyme A + Oxidized ferredoxin + proton + Pyruvate  (cytoplasm)
   Genes: g.2215.peg.1273 or g.2215.peg.1390 or g.2215.peg.1601

9. Hydroxyacylglutathione Hydrolase, EC 3.1.2.6
   Water + (R)-S-lactoylglutathionate(1-) → Reduced glutathione + proton + D-lactate  (cytoplasm)
   Genes: g.2215.peg.151

10. Pyrophosphate:acetate phosphotransferase
   Acetate + Diphosphate → Acetyl phosphate + hydrogenphosphate  (cytoplasm)
   Genes: g.2215.peg.458

Genes: g.2215.peg.1302, g.2215.peg.483, g.2215.peg.268, 548479.6.peg.381, g.2215.peg.354, g.2215.peg.1797, g.2215.peg.186, g.2215.peg.151, g.2215.peg.1495, g.2215.peg.1362, g.2215.peg.1268, g.2215.peg.1273, g.2215.peg.1390, g.2215.peg.1601, g.2215.peg.458, g.2215.peg.99